Generated by homology with MetaCyc database (JunGeng/Microbiota-D3): glycolysis V (Pyrococcus)
Organism: Streptococcus sp. M143
5 reactions and 5 genes.

1. fructose-bisphosphate aldolase;fructose-1,6-bisphosphate aldolase;D-fructose-1,6-bisphosphate D-glyceraldehyde-3-phosphate-lyase (glycerone-phosphate-forming);fructose bisphosphate aldolase;D-fructose 1,6-bisphosphate aldolase (F16ALDOLASE-RXN), EC 4.1.2.13
   beta-D-fructose 1,6-bisphosphate <-> glycerone phosphate + D-glyceraldehyde 3-phosphate  (system)
   Genes: WP_001019005.1

2. triose phosphate isomerase;D-glyceraldehyde-3-phosphate aldose-ketose-isomerase;triosephosphate isomerase;triose-phosphate isomerase (TRIOSEPISOMERIZATION-RXN), EC 5.3.1.1
   D-glyceraldehyde 3-phosphate <-> glycerone phosphate  (system)
   Genes: WP_000087899.1

3. enolase;phosphoglycerate enolase;phosphopyruvate hydratase (2PGADEHYDRAT-RXN), EC 4.2.1.11
   2-phospho-D-glycerate <-> phosphoenolpyruvate + H2O  (system)
   Genes: WP_000022821.1

4. pyruvate kinase (PEPDEPHOS-RXN), EC 2.7.1.40
   ADP + phosphoenolpyruvate + H+ -> ATP + pyruvate  (system)
   Genes: WP_001042830.1

5. phosphohexose isomerase;phosphoglucose isomerase;glucose-6-phosphate isomerase;Glucose-6-phosphate isomerase;glucose 6-phosphate isomerase (PGLUCISOM-RXN), EC 5.3.1.9
   D-glucose-6-phosphate <-> beta-D-fructofuranose 6-phosphate  (system)
   Genes: WP_000018244.1